One subsystem of Path2Models BMID000000141472, a genome-scale metabolic model of Listeria monocytogenes serotype 4a (strain HCC23): 23 reactions and 30 genes.
The model assigns no subsystems; reactions are grouped by the KEGG pathway of their KEGG reaction, so a group may be only a fragment of its pathway. Arrows are two-way because the pipeline did not curate directions.

1. sn-Glycero-3-phosphoethanolamine glycerophosphohydrolase, EC 3.1.4.2, 3.1.4.46
   H2O + sn-glycero-3-phosphoethanolamine zwitterion ⇌ H(+) + ethanolamine + sn-glycerol 3-phosphate(2-)  (intracellular)
   Genes: LMHCC_1280 or LMHCC_2014

2. ethanolamine ammonia-lyase (acetaldehyde-forming), EC 4.3.1.7
   NH4(+) + acetaldehyde ⇌ ethanolamine  (intracellular)
   Genes: LMHCC_1474 or LMHCC_1475 or LMHCC_1476 or MetaCyc_GIW4_1508_MONOMER or MetaCyc_GIW4_1509_MONOMER

3. acyl-CoA:sn-glycerol-3-phosphate 1-O-acyltransferase, EC 2.3.1.15
   CoA + 1-acyl-sn-glycerol 3-phosphate ⇌ acyl-CoA + sn-glycerol 3-phosphate(2-)  (intracellular)
   Genes: LMHCC_0748 or LMHCC_1291 or MetaCyc_GIW4_762_MONOMER

4. acyl-CoA:1-acyl-sn-glycerol-3-phosphate 2-O-acyltransferase, EC 2.3.1.51
   a 1,2-diacylglycerol-3-phosphate + CoA ⇌ 1-acyl-sn-glycerol 3-phosphate + acyl-CoA  (intracellular)
   Genes: LMHCC_0916 or MetaCyc_GIW4_953_MONOMER

5. Phosphatidylglycerol cholinephosphohydrolase, EC 3.1.4.3
   H2O + sn-glycerol 3-phosphate(2-) ⇌ H(+) + 1,2-diacyl-sn-glycerol + sn-glycerol 3-phosphate(2-)  (intracellular)
   Genes: LMHCC_2438

6. ATP:1,2-diacylglycerol 3-phosphotransferase, EC 2.7.1.107
   H(+) + a 1,2-diacylglycerol-3-phosphate + ADP ⇌ ATP + 1,2-diacyl-sn-glycerol  (intracellular)
   Genes: LMHCC_1106 or MetaCyc_GIW4_1142_MONOMER

7. Phosphatidylcholine cholinephosphohydrolase, EC 3.1.4.3
   H(+) + choline phosphate + 1,2-diacyl-sn-glycerol ⇌ a 1,2-diacyl-sn-glycero-3-phosphocholine + H2O  (intracellular)
   Genes: LMHCC_2438 or MetaCyc_GIW4_2483_MONOMER

8. Phosphatidylcholine phosphatidohydrolase, EC 3.1.4.4
   H(+) + a 1,2-diacylglycerol-3-phosphate + choline ⇌ a 1,2-diacyl-sn-glycero-3-phosphocholine + H2O  (intracellular)

9. Phosphatidylcholine 1-acylhydrolase, EC 3.1.1.32
   H(+) + 2-acylglycerophosphocholine + fatty acid anion ⇌ H(+) + a 1,2-diacyl-sn-glycero-3-phosphocholine + H2O  (intracellular)

10. Phosphatidylcholine 2-acylhydrolase, EC 3.1.1.4
   H(+) + fatty acid anion + 1-acylglycerophosphocholine ⇌ H(+) + a 1,2-diacyl-sn-glycero-3-phosphocholine + H2O  (intracellular)

11. Phosphatidylethanolamine ethanolaminephosphohydrolase, EC 3.1.4.3
   H2O + sn-glycero-3-phosphoethanolamine zwitterion ⇌ phosphoethanolamine + 1,2-diacyl-sn-glycerol  (intracellular)
   Genes: LMHCC_2438

12. 1,2-diacyl-sn-glycerol 3-phosphate phosphohydrolase, EC 3.1.3.4, 3.1.3.81
   1,2-diacyl-sn-glycerol + phosphate ⇌ a 1,2-diacylglycerol-3-phosphate + H2O  (intracellular)
   Genes: LMHCC_1106

13. CTP:phosphatidate cytidyltransferase, EC 2.7.7.41
   H(+) + diphosphate(3-) + a CDP-diacylglycerol ⇌ H(+) + a 1,2-diacylglycerol-3-phosphate + CTP(3-)  (intracellular)
   Genes: LMHCC_1254 or MetaCyc_GIW4_1289_MONOMER

14. CTP:1,2-diacyl-sn-glycerol 3-phosphotransferase, EC 2.7.1.174
   H(+) + a 1,2-diacylglycerol-3-phosphate + CDP ⇌ 1,2-diacyl-sn-glycerol + CTP(3-)  (intracellular)
   Genes: LMHCC_1106

15. CTP:sn-glycerol-3-phosphate cytidylyltransferase, EC 2.7.7.39
   H(+) + diphosphate(3-) + CDP-glycerol(2-) ⇌ H(+) + CTP(3-) + sn-glycerol 3-phosphate(2-)  (intracellular)
   Genes: LMHCC_1542 or MetaCyc_GIW4_1575_MONOMER

16. sn-Glycerol-3-phosphate:NAD+ 2-oxidoreductase, EC 1.1.1.261, 1.1.1.8, 1.1.1.94
   H(+) + NADH(2-) + glycerone phosphate ⇌ sn-glycerol 3-phosphate(2-) + NAD(+)  (intracellular)
   Genes: LMHCC_0620

17. sn-Glycerol-3-phosphate:NADP+ 2-oxidoreductase, EC 1.1.1.261, 1.1.1.94
   H(+) + NADPH + glycerone phosphate ⇌ NADP(+) + sn-glycerol 3-phosphate(2-)  (intracellular)
   Genes: LMHCC_0620 or MetaCyc_GIW4_636_MONOMER

18. sn-Glycerol-3-phosphate:(acceptor) 2-oxidoreductase, EC 1.1.5.3, 1.1.99.5
   H(+) + sn-glycerol 3-phosphate(2-) + FAD ⇌ H(+) + FADH2 + glycerone phosphate  (intracellular)
   Genes: LMHCC_1279

19. sn-Glycero-3-phosphocholine glycerophosphohydrolase, EC 3.1.4.2, 3.1.4.46
   H2O + L-alpha-glycerophosphocholine ⇌ H(+) + sn-glycerol 3-phosphate(2-) + choline  (intracellular)
   Genes: LMHCC_1280 or LMHCC_2014

20. CDP-diacylglycerol:sn-glycerol-3-phosphate 3-phosphatidyltransferase, EC 2.7.8.5
   H(+) + CMP + 3-(3-sn-phosphatidyl)-sn-glycerol 1-phosphate ⇌ a CDP-diacylglycerol + sn-glycerol 3-phosphate(2-)  (intracellular)
   Genes: LMHCC_1173 or MetaCyc_GIW4_1209_MONOMER

21. CDP-diacylglycerol:phosphatidylglycerol 3-phosphatidyltransferase, EC 2.7.8.-, 2.7.8.5
   H(+) + CMP + a cardiolipin ⇌ a CDP-diacylglycerol + sn-glycerol 3-phosphate(2-)  (intracellular)
   Genes: LMHCC_0097 or LMHCC_2656 or MetaCyc_GIW4_93_MONOMER or MetaCyc_GIW4_2702_MONOMER

22. R07390, EC 2.7.8.-
   alditol + a cardiolipin ⇌ 2 sn-glycerol 3-phosphate(2-)  (intracellular)
   Genes: LMHCC_0097 or LMHCC_2656 or MetaCyc_GIW4_93_MONOMER or MetaCyc_GIW4_2702_MONOMER

23. Phosphatidylglycerophosphate phosphohydrolase, EC 3.1.3.27
   H2O + 3-(3-sn-phosphatidyl)-sn-glycerol 1-phosphate ⇌ sn-glycerol 3-phosphate(2-) + phosphate  (intracellular)
   Genes: MetaCyc_GIW4_197_MONOMER

Subsystem: Glycerophospholipid metabolism